Path2Models BMID000000140648: Limonene and pinene degradation
Organism: Rickettsia amblyommii (strain GAT-30V)
2 reactions and 1 gene.
The model assigns no subsystems; reactions are grouped by the KEGG pathway of their KEGG reaction, so a group may be only a fragment of its pathway. Arrows are two-way because the pipeline did not curate directions.

1. trans-2-Methyl-5-isopropylhexa-2,5-dienoyl-CoA hydro-lyase, EC 4.2.1.17
   3-Hydroxy-2,6-dimethyl-5-methylene-heptanoyl-CoA <-> trans-2-Methyl-5-isopropylhexa-2,5-dienoyl-CoA + H2O  (intracellular)
   Genes: MCE_04950

2. cis-2-Methyl-5-isopropylhexa-2,5-dienoyl-CoA hydro-lyase, EC 4.2.1.17
   3-Hydroxy-2,6-dimethyl-5-methylene-heptanoyl-CoA <-> cis-2-Methyl-5-isopropylhexa-2,5-dienoyl-CoA + H2O  (intracellular)
   Genes: MCE_04950